One subsystem of AGORA 1.03 Yersinia rohdei ATCC 43380, a genome-scale metabolic model of Yersinia rohdei ATCC 43380: 9 reactions and 13 genes.

1. galactose-6-phosphate isomerase
   6-Phospho-D-galactose ⇌ D-Tagatose 6-phosphate  (cytosol)
   Genes: g.2092.peg.2579

2. galactonate dehydratase, EC 4.2.1.140, 4.2.1.6
   D-Galactonate → 2-Dehydro-3-deoxy-D-galactonate + H2O  (cytosol)
   Genes: g.2092.peg.1576 or g.2092.peg.1576

3. 2-dehydro-3-deoxygalactonokinase, EC 2.7.1.178, 2.7.1.58
   2-Dehydro-3-deoxy-D-galactonate + ATP → 2-Dehydro-3-deoxy-D-galactonate 6-phosphate + ADP + H+  (cytosol)
   Genes: g.2092.peg.1830

4. 2-dehydro-3-deoxy-6-phosphogalactonate aldolase, EC 4.1.2.21, 4.1.2.55
   2-Dehydro-3-deoxy-D-galactonate 6-phosphate ⇌ Glyceraldehyde 3-phosphate + pyruvate  (cytosol)
   Genes: g.2092.peg.1776 or g.2092.peg.90

5. UTP-Glucose-1-Phosphate Uridylyltransferase
   D-Glucose 1-phosphate + H+ + UTP ⇌ Diphosphate + UDPglucose  (cytosol)
   Genes: g.2092.peg.3053 or g.2092.peg.3327

6. UDPglucose 4-Epimerase, EC 5.1.3.2
   UDPglucose ⇌ UDP-D-galactose(2-)  (cytosol)
   Genes: g.2092.peg.446 or g.2092.peg.3419 or g.2092.peg.2047

7. Galactose-1-Phosphate Uridylyltransferase, EC 2.7.7.10, 2.7.7.64
   (2R,3R,4S,5R,6R)-3,4,5-trihydroxy-6-(hydroxymethyl)oxan-2-yl phosphate + H+ + UTP ⇌ Diphosphate + UDP-D-galactose(2-)  (cytosol)
   Genes: g.2092.peg.3237

8. b-galactosidase, EC 3.2.1.108, 3.2.1.23
   H2O + Lactose → D-Galactose + D-glucose  (cytosol)
   Genes: g.2092.peg.1454 or g.2092.peg.1454

9. Galactokinase
   ATP + D-Galactose → ADP + (2R,3R,4S,5R,6R)-3,4,5-trihydroxy-6-(hydroxymethyl)oxan-2-yl phosphate + H+  (cytosol)
   Genes: g.2092.peg.3126

Genes: g.2092.peg.1830, g.2092.peg.1776, g.2092.peg.90, g.2092.peg.2579, g.2092.peg.1576, g.2092.peg.3126, g.2092.peg.3237, g.2092.peg.3053, g.2092.peg.3327, g.2092.peg.1454, g.2092.peg.446, g.2092.peg.3419, g.2092.peg.2047

Subsystem: Galactose metabolism